De Novo Triacylglycerol Biosynthesis TG(22:2(13Z,16Z)/22:4(7Z,10Z,13Z,16Z)/24:1(15Z)) (SMP0077079, PW078095)

Organism: Bos taurus
Category: Metabolic

Description:
A triglyceride (TG, triacylglycerol, TAG, or triacylglyceride) is an ester derived from glycerol and three fatty acids. Triglycerides are the main constituents of body fat in humans and other animals, as well as vegetable fat. They are also present in the blood to enable the bidirectional transference of adipose fat and blood glucose from the liver, and are a major component of human skin oils (Wikipedia). De novo biosynthesis of triglycerides is also known as the phosphatidic acid pathway, and it is mainly associated with the liver and adipose tissue. All membrane-localized enzymes are coloured dark green in the image. First, dihydroxyacetone phosphate (or glycerone phosphate) from glycolysis is used by the cytosolic enzyme glycerol-3-phosphate dehydrogenase [NAD(+)] to synthesize sn-glycerol 3-phosphate. Second, the mitochondrial outer membrane enzyme glycerol-3-phosphate acyltransferase esterifies an acyl-group to the sn-1 position of sn-glycerol 3-phosphate to form 1-acyl-sn-glycerol 3-phosphate (lysophosphatidic acid or LPA). The next three steps are localized to the endoplasmic reticulum membrane. The enzyme 1-acyl-sn-glycerol-3-phosphate acyltransferase converts LPA into phosphatidic acid (1,2-diacyl-sn-glycerol 3-phosphate) by esterifying an acyl-group to the sn-2 position of the glycerol backbone. Next, magnesium-dependent phosphatidate phosphatase catalyzes the conversion of phosphatidic acid into diacylglycerol. Last, the enzyme diacylglycerol O-acyltransferase synthesizes triacylglycerol from diacylglycerol and a fatty acyl-CoA.

Reactions:
1. NADH + Dihydroxyacetone phosphate + Hydrogen Ion => NAD + Glycerol 3-phosphate; catalysed by Glycerol-3-phosphate dehydrogenase [NAD(+)], cytoplasmic (GPD1)
2. Docosadienoyl-CoA + Glycerol 3-phosphate => Coenzyme A + LPA(22:2(13Z,16Z)/0:0); catalysed by Dihydroxyacetone phosphate acyltransferase (GNPAT)
3. Transport: LPA(22:2(13Z,16Z)/0:0) [Mitochondrial Outer Membrane] => LPA(22:2(13Z,16Z)/0:0) [Endoplasmic Reticulum Membrane]
4. LPA(22:2(13Z,16Z)/0:0) + Adrenoyl-CoA => Coenzyme A + PA(22:2(13Z,16Z)/22:4(7Z,10Z,13Z,16Z)); catalysed by 1-acyl-sn-glycerol-3-phosphate acyltransferase alpha (AGPAT1)
5. Water + PA(22:2(13Z,16Z)/22:4(7Z,10Z,13Z,16Z)) => DG(22:2(13Z,16Z)/22:4(7Z,10Z,13Z,16Z)/0:0) + Phosphate; catalysed by Lipin 1 (LPIN1)
6. Nervonoyl-CoA + DG(22:2(13Z,16Z)/22:4(7Z,10Z,13Z,16Z)/0:0) => Coenzyme A + TG(22:2(13Z,16Z)/22:4(7Z,10Z,13Z,16Z)/24:1(15Z)); catalysed by Diacylglycerol O-acyltransferase 1 (DGAT1)

Linked pathways:
Glycolysis via Dihydroxyacetone phosphate

Proteins:
Glycerol-3-phosphate dehydrogenase [NAD(+)], cytoplasmic (GPD1, Q5EA88); Dihydroxyacetone phosphate acyltransferase (GNPAT, A4IF87); Lipin 1 (LPIN1, E1BPE8); Diacylglycerol O-acyltransferase 1 (DGAT1, Q8MK44); 1-acyl-sn-glycerol-3-phosphate acyltransferase alpha (AGPAT1, Q95JH2)

Metabolites:
Adrenoyl-CoA; Coenzyme A; DG(22:2(13Z,16Z)/22:4(7Z,10Z,13Z,16Z)/0:0); Dihydroxyacetone phosphate; Docosadienoyl-CoA; Glycerol 3-phosphate; Hydrogen Ion; LPA(22:2(13Z,16Z)/0:0); NAD; NADH; Nervonoyl-CoA; PA(22:2(13Z,16Z)/22:4(7Z,10Z,13Z,16Z)); Phosphate; TG(22:2(13Z,16Z)/22:4(7Z,10Z,13Z,16Z)/24:1(15Z)); Water

References:
PMID 8944226